Plant polysaccharide degradation in Edwardsiella tarda NBRC 105688
Subsystem of AGORA2 Edwardsiella tarda NBRC 105688, a genome-scale metabolic model of Edwardsiella tarda NBRC 105688, version 2.01. It holds 4 reactions and 3 genes.

1. UDP-apiose:apigenin 7-O-beta-D-glucoside 2-O-beta-D-apiofuranosyltransferase
   Apigenin 7-O-beta-D-glucoside + UDP-apiose <-> Apigenin 7-O-[beta-D-apiosyl-(1->2)-beta-D-glucoside] + H+ + UDP  (cytosol)
   Genes: ET1_RS13570

2. a-galactosidase (melibiose), EC 3.2.1.22
   H2O + Melibiose -> D-Galactose + D-glucose  (cytosol)
   Genes: ET1_RS11895 or ET1_RS04125

3. a-galactosidase (stachyose), EC 3.2.1.22
   H2O + Stachyose <-> D-Galactose + Raffinose  (cytosol)
   Genes: ET1_RS04125 or ET1_RS11895

4. Raffinose galactohydrolase, EC 3.2.1.22
   H2O + Raffinose -> D-Galactose + Sucrose  (cytosol)
   Genes: ET1_RS11895 or ET1_RS04125

Genes: ET1_RS13570, ET1_RS11895, ET1_RS04125